A KEGG organism pathway
Organism: Methylomarinovum caldicuralii (Prokaryotes > Bacteria > other Gammaproteobacteria > Methylomarinovum) (part 4 of 6)
The steps and any description are KEGG's general ones. This genome's genes are matched to them by orthology.

[Reaction sequence 55 (genes listed for only part of it)]
Step 6: Fumarate <=> Succinate. Reaction R02164 (MIT9_P0894, MIT9_P0895, MIT9_P0892, MIT9_P0893), as in step 8 of reaction sequence 6.
Step 7: Succinate <=> Succinyl-CoA. Reaction R00405 (MIT9_P2277, MIT9_P2278), as in step 7 of reaction sequence 6.
Step 8: Succinyl-CoA <=> 2-Oxoglutarate. Reaction R01197. No gene is listed for this step.
Step 9: 2-Oxoglutarate <=> Isocitrate. Reaction R00267. No gene is listed for this step.
Step 10: Isocitrate <=> cis-Aconitate. Reaction R01900 (MIT9_P1633), as in step 2 of reaction sequence 6.
Step 11: cis-Aconitate <=> Citrate. Reaction R01325 (MIT9_P1633), as in step 2 of reaction sequence 6.
Step 12: Citrate <=> (3S)-Citryl-CoA. Reaction R01322. No gene is listed for this step.
Step 13: (3S)-Citryl-CoA <=> Oxaloacetate + Acetyl-CoA. Reaction R00354. No gene is listed for this step.

[Reaction sequence 56 (genes listed for only part of it)]
Step 1: L-Aspartate <=> 4-Phospho-L-aspartate. Reaction R00480 (MIT9_P0482), as in step 1 of reaction sequence 7.
Step 2: 4-Phospho-L-aspartate <=> L-Aspartate 4-semialdehyde. Reaction R02291 (MIT9_P1156), as in step 2 of reaction sequence 7.
Step 3: L-Aspartate 4-semialdehyde <=> L-Homoserine. L-Homoserine + NAD+ <=> L-Aspartate 4-semialdehyde + NADH + H+ (R01773, EC 1.1.1.3). Catalysed by homoserine dehydrogenase: MIT9_P2174. Alternatively: L-Homoserine + NADP+ <=> L-Aspartate 4-semialdehyde + NADPH + H+ (R01775, EC 1.1.1.3). Catalysed by homoserine dehydrogenase: MIT9_P2174.
Step 4: L-Homoserine <=> O-Succinyl-L-homoserine. Succinyl-CoA + L-Homoserine <=> CoA + O-Succinyl-L-homoserine (R01777, EC 2.3.1.46). Catalysed by homoserine O-succinyltransferase/O-acetyltransferase: MIT9_P2370.
Step 5: O-Succinyl-L-homoserine <=> L-Cystathionine. Reaction R03260. No gene is listed for this step.
Step 6: From the product of step 3: L-Homoserine <=> O-Phospho-L-homoserine. Reaction R01771. No gene is listed for this step.
Step 7: O-Phospho-L-homoserine <=> L-Cystathionine. Reaction R13363. No gene is listed for this step.
Step 8: L-Cystathionine <=> L-Homocysteine. Reaction R01286. No gene is listed for this step.
Step 9: L-Homocysteine <=> L-Methionine. 5-Methyltetrahydrofolate + L-Homocysteine <=> Tetrahydrofolate + L-Methionine (R00946, EC 2.1.1.13). Catalysed by 5-methyltetrahydrofolate--homocysteine methyltransferase: MIT9_P0276. Alternatively: 5-Methyltetrahydropteroyltri-L-glutamate + L-Homocysteine <=> Tetrahydropteroyltri-L-glutamate + L-Methionine (R04405, EC 2.1.1.14). Catalysed by 5-methyltetrahydropteroyltriglutamate--homocysteine methyltransferase: MIT9_P1199.

[Reaction sequence 57 (genes listed for only part of it)]
Step 1: Glycine <=> L-Serine. Reaction R00945 (MIT9_P1388), as in step 1 of reaction sequence 29.
Step 2: L-Serine <=> Hydroxypyruvate. L-Serine + Glyoxylate <=> Hydroxypyruvate + Glycine (R00588, EC 2.6.1.45). Catalysed by alanine-glyoxylate transaminase / serine-glyoxylate transaminase / serine-pyruvate transaminase: MIT9_P0476.
Step 3: Hydroxypyruvate <=> D-Glycerate. Reaction R01388. No gene is listed for this step.
Step 4: D-Glycerate <=> 2-Phospho-D-glycerate. Reaction R08572. No gene is listed for this step.
Step 5: 2-Phospho-D-glycerate <=> Phosphoenolpyruvate. Reaction R00658 (MIT9_P1876), as in step 9 of reaction sequence 5.
Step 6: Phosphoenolpyruvate <=> Oxaloacetate. Reaction R00345. No gene is listed for this step.
Step 7: Oxaloacetate <=> (S)-Malate. Reaction R00342 (MIT9_P0372), as in step 10 of reaction sequence 6.
Step 8: (S)-Malate <=> L-Malyl-CoA. ATP + (S)-Malate + CoA <=> ADP + Orthophosphate + L-Malyl-CoA (R01256, EC 6.2.1.9). Catalysed by malate-CoA ligase subunit alpha: MIT9_P1451; malate-CoA ligase subunit beta: MIT9_P1452.
Step 9: L-Malyl-CoA <=> Glyoxylate. L-Malyl-CoA <=> Acetyl-CoA + Glyoxylate (R00473, EC 4.1.3.24). Catalysed by malyl-CoA/(S)-citramalyl-CoA lyase: MIT9_P1453.
Step 10: Glyoxylate <=> Glycine. Reaction R00588 (MIT9_P0476), as in step 2 of reaction sequence 57.

[Reaction sequence 58]
Step 1: L-Glutamine <=> Carbamoyl phosphate. 2 ATP + L-Glutamine + HCO3- + H2O <=> 2 ADP + Orthophosphate + L-Glutamate + Carbamoyl phosphate (R00575, EC 6.3.5.5). Catalysed by carbamoyl-phosphate synthase large subunit: MIT9_P2549; carbamoyl-phosphate synthase small subunit: MIT9_P2550.
Step 2: Carbamoyl phosphate <=> N-Carbamoyl-L-aspartate. Carbamoyl phosphate + L-Aspartate <=> Orthophosphate + N-Carbamoyl-L-aspartate (R01397, EC 2.1.3.2). Catalysed by aspartate carbamoyltransferase catalytic subunit: MIT9_P0968.
Step 3: N-Carbamoyl-L-aspartate <=> (S)-Dihydroorotate. (S)-Dihydroorotate + H2O <=> N-Carbamoyl-L-aspartate (R01993, EC 3.5.2.3). Catalysed by dihydroorotase: MIT9_P0969, MIT9_P1249.
Step 4: (S)-Dihydroorotate <=> Orotate. (S)-Dihydroorotate + Quinone <=> Orotate + Hydroquinone (R01868, EC 1.3.5.2). Catalysed by dihydroorotate dehydrogenase: MIT9_P1779.
Step 5: Orotate + 5-Phospho-alpha-D-ribose 1-diphosphate <=> Orotidine 5'-phosphate. Orotidine 5'-phosphate + Diphosphate <=> Orotate + 5-Phospho-alpha-D-ribose 1-diphosphate (R01870, EC 2.4.2.10). Catalysed by orotate phosphoribosyltransferase: MIT9_P2255.
Step 6: Orotidine 5'-phosphate <=> UMP. Orotidine 5'-phosphate <=> UMP + CO2 (R00965, EC 4.1.1.23). Catalysed by orotidine-5'-phosphate decarboxylase: MIT9_P1316.

[Reaction sequence 59 (genes listed for only part of it)]
Step 1: Sulfur-carrier protein <=> Adenylyl-[sulfur-carrier protein]. Reaction R07459. No gene is listed for this step.
Step 2: Adenylyl-[sulfur-carrier protein] <=> Thiocarboxy-[sulfur-carrier protein]. Reaction R07461. No gene is listed for this step.
Step 3: New starting compound: Glycine <=> Iminoglycine. Glycine + Oxygen <=> Iminoglycine + Hydrogen peroxide (R07463, EC 1.4.3.19). Catalysed by glycine oxidase: MIT9_P1471.
Step 4: 1-Deoxy-D-xylulose 5-phosphate + Iminoglycine + Thiocarboxy-[sulfur-carrier protein] <=> 2-[(2R,5Z)-2-Carboxy-4-methylthiazol-5(2H)-ylidene]ethyl phosphate. 1-Deoxy-D-xylulose 5-phosphate + Iminoglycine + Thiocarboxy-[sulfur-carrier protein] <=> 2-[(2R,5Z)-2-Carboxy-4-methylthiazol-5(2H)-ylidene]ethyl phosphate + Sulfur-carrier protein + 2 H2O (R10247, EC 2.8.1.10). Catalysed by thiazole synthase: MIT9_P1629.
Step 5: 2-[(2R,5Z)-2-Carboxy-4-methylthiazol-5(2H)-ylidene]ethyl phosphate <=> 2-(2-Carboxy-4-methylthiazol-5-yl)ethyl phosphate. Reaction R09977. No gene is listed for this step.
Step 6: New starting compound: Aminoimidazole ribotide <=> 4-Amino-2-methyl-5-(phosphooxymethyl)pyrimidine. Aminoimidazole ribotide + S-Adenosyl-L-methionine <=> 4-Amino-2-methyl-5-(phosphooxymethyl)pyrimidine + 5'-Deoxyadenosine + L-Methionine + Formate + CO (R03472, EC 4.1.99.17). Catalysed by phosphomethylpyrimidine synthase: MIT9_P0022.
Step 7: 4-Amino-2-methyl-5-(phosphooxymethyl)pyrimidine <=> 4-Amino-5-hydroxymethyl-2-methylpyrimidine diphosphate. ATP + 4-Amino-2-methyl-5-(phosphooxymethyl)pyrimidine <=> ADP + 4-Amino-5-hydroxymethyl-2-methylpyrimidine diphosphate (R04509, EC 2.7.4.7). Catalysed by hydroxymethylpyrimidine/phosphomethylpyrimidine kinase: MIT9_P2293.
Step 8: 4-Amino-5-hydroxymethyl-2-methylpyrimidine diphosphate + 2-(2-Carboxy-4-methylthiazol-5-yl)ethyl phosphate <=> Thiamin monophosphate. 4-Amino-5-hydroxymethyl-2-methylpyrimidine diphosphate + 2-(2-Carboxy-4-methylthiazol-5-yl)ethyl phosphate <=> Thiamin monophosphate + Diphosphate + CO2 (R10712, EC 2.5.1.3). Catalysed by thiamine-phosphate pyrophosphorylase: MIT9_P2294.
Step 9: Thiamin monophosphate <=> Thiamin diphosphate. ATP + Thiamin monophosphate <=> ADP + Thiamin diphosphate (R00617, EC 2.7.4.16). Catalysed by thiamine-monophosphate kinase: MIT9_P1395.

[Reaction sequence 60 (genes listed for only part of it)]
Step 1: D-Erythrose 4-phosphate <=> 4-Phospho-D-erythronate. Reaction R01825. No gene is listed for this step.
Step 2: 4-Phospho-D-erythronate <=> 2-Oxo-3-hydroxy-4-phosphobutanoate. Reaction R04210. No gene is listed for this step.
Step 3: 2-Oxo-3-hydroxy-4-phosphobutanoate <=> O-Phospho-4-hydroxy-L-threonine. O-Phospho-4-hydroxy-L-threonine + 2-Oxoglutarate <=> 2-Oxo-3-hydroxy-4-phosphobutanoate + L-Glutamate (R05085, EC 2.6.1.52). Catalysed by phosphoserine aminotransferase: MIT9_P1142.
Step 4: O-Phospho-4-hydroxy-L-threonine <=> 2-Amino-3-oxo-4-phosphonooxybutyrate. O-Phospho-4-hydroxy-L-threonine + NAD+ <=> 2-Amino-3-oxo-4-phosphonooxybutyrate + NADH + H+ (R05681, EC 1.1.1.262). Catalysed by 4-hydroxythreonine-4-phosphate dehydrogenase: MIT9_P2209, MIT9_P2403.
Step 5: 2-Amino-3-oxo-4-phosphonooxybutyrate <=> 3-Amino-2-oxopropyl phosphate. 2-Amino-3-oxo-4-phosphonooxybutyrate <=> 3-Amino-2-oxopropyl phosphate + CO2 (R07406, EC 1.1.1.262). Catalysed by 4-hydroxythreonine-4-phosphate dehydrogenase: MIT9_P2209, MIT9_P2403.
Step 6: 3-Amino-2-oxopropyl phosphate <=> Pyridoxine phosphate. 3-Amino-2-oxopropyl phosphate + 1-Deoxy-D-xylulose 5-phosphate <=> Pyridoxine phosphate + Orthophosphate + 2 H2O (R05838, EC 2.6.99.2). Catalysed by pyridoxine 5-phosphate synthase: MIT9_P1103.
Step 7: Pyridoxine phosphate <=> Pyridoxal phosphate. Reaction R00278. No gene is listed for this step.

[Reaction sequence 61 (genes listed for only part of it)]
Step 1: AMP <=> IMP. Reaction R00181. No gene is listed for this step.
Step 2: IMP <=> Inosine. IMP + H2O <=> Inosine + Orthophosphate (R01126, EC 3.1.3.5, 3.1.3.-). Catalysed by 5'/3'-nucleotidase: MIT9_P1383; GMP/IMP 5'-nucleotidase: MIT9_P1625.
Step 3: From the substrate of step 1: AMP <=> Adenosine. AMP + H2O <=> Adenosine + Orthophosphate (R00183, EC 3.1.3.5). Catalysed by 5'/3'-nucleotidase: MIT9_P1383.
Step 4: Adenosine <=> Inosine. Adenosine + H2O <=> Inosine + Ammonia (R01560, EC 3.5.4.4). Catalysed by purine-nucleoside/S-methyl-5'-thioadenosine phosphorylase / adenosine deaminase: MIT9_P2529.
Step 5: Inosine <=> Hypoxanthine. Inosine + Orthophosphate <=> Hypoxanthine + alpha-D-Ribose 1-phosphate (R01863, EC 2.4.2.1). Catalysed by purine-nucleoside/S-methyl-5'-thioadenosine phosphorylase / adenosine deaminase: MIT9_P2529.
Step 6: Hypoxanthine <=> Xanthine. Reaction R01768 or R01769. No gene is listed for this step.
Step 7: Xanthine <=> Urate. Reaction R02103 or R02107. No gene is listed for this step.

[Reaction sequence 62]
Step 1: Chorismate <=> Prephenate (R01715, EC 5.4.99.5). Catalysed by chorismate mutase / prephenate dehydratase: MIT9_P1144.
Step 2: Prephenate <=> 3-(4-Hydroxyphenyl)pyruvate. Prephenate + NAD+ <=> 3-(4-Hydroxyphenyl)pyruvate + CO2 + NADH + H+ (R01728, EC 1.3.1.12). Catalysed by prephenate dehydrogenase: MIT9_P1146.
Step 3: 3-(4-Hydroxyphenyl)pyruvate <=> L-Tyrosine. L-Tyrosine + 2-Oxoglutarate <=> 3-(4-Hydroxyphenyl)pyruvate + L-Glutamate (R00734, EC 2.6.1.1, 2.6.1.9). Catalysed by aspartate aminotransferase: MIT9_P0821; histidinol-phosphate aminotransferase: MIT9_P1054, MIT9_P1145.

[Reaction sequence 63]
Step 1: Dimethylallyl diphosphate + Isopentenyl diphosphate <=> Geranyl diphosphate. Dimethylallyl diphosphate + Isopentenyl diphosphate <=> Diphosphate + Geranyl diphosphate (R01658, EC 2.5.1.1). Catalysed by geranylgeranyl diphosphate synthase, type II: MIT9_P2462.
Step 2: Geranyl diphosphate + Isopentenyl diphosphate <=> trans,trans-Farnesyl diphosphate. Geranyl diphosphate + Isopentenyl diphosphate <=> Diphosphate + trans,trans-Farnesyl diphosphate (R02003, EC 2.5.1.10). Catalysed by geranylgeranyl diphosphate synthase, type II: MIT9_P2462.
Step 3: trans,trans-Farnesyl diphosphate + Isopentenyl diphosphate <=> Geranylgeranyl diphosphate. trans,trans-Farnesyl diphosphate + Isopentenyl diphosphate <=> Diphosphate + Geranylgeranyl diphosphate (R02061, EC 2.5.1.29). Catalysed by geranylgeranyl diphosphate synthase, type II: MIT9_P2462.

[Reaction sequence 64 (genes listed for only part of it)]
Step 1: L-Ornithine <=> L-Glutamate 5-semialdehyde. L-Ornithine + 2-Oxoglutarate <=> L-Glutamate 5-semialdehyde + L-Glutamate (R00667, EC 2.6.1.13). Catalysed by ornithine--oxo-acid transaminase: MIT9_P1116.
Step 2: L-Glutamate 5-semialdehyde <=> (S)-1-Pyrroline-5-carboxylate. L-Glutamate 5-semialdehyde <=> (S)-1-Pyrroline-5-carboxylate + H2O (R03314). Non-enzymatic.
Step 3: (S)-1-Pyrroline-5-carboxylate <=> L-Proline. L-Proline + NAD+ <=> (S)-1-Pyrroline-5-carboxylate + NADH + H+ (R01248, EC 1.5.1.2). Catalysed by pyrroline-5-carboxylate reductase: MIT9_P2114. Alternatively: Reaction R01251 (MIT9_P2114), as in step 4 of reaction sequence 40.
Step 4: L-Proline <=> (S)-1-Pyrroline-5-carboxylate. Reaction R01253. No gene is listed for this step.

[Reaction sequence 65 (genes listed for only part of it)]
Step 1: GMP <=> Guanosine. GMP + H2O <=> Guanosine + Orthophosphate (R01227, EC 3.1.3.5, 3.1.3.-). Catalysed by 5'/3'-nucleotidase: MIT9_P1383; GMP/IMP 5'-nucleotidase: MIT9_P1625.
Step 2: Guanosine <=> Guanine. Guanosine + Orthophosphate <=> Guanine + alpha-D-Ribose 1-phosphate (R02147, EC 2.4.2.1). Catalysed by purine-nucleoside/S-methyl-5'-thioadenosine phosphorylase / adenosine deaminase: MIT9_P2529.
Step 3: Guanine <=> Xanthine. Guanine + H2O <=> Xanthine + Ammonia (R01676, EC 3.5.4.3). Catalysed by guanine deaminase: MIT9_P1295.
Step 4: Xanthine <=> Urate. Reaction R02103 or R02107. No gene is listed for this step.

[Reaction sequence 66 (genes listed for only part of it)]
Step 1: D-Glyceraldehyde 3-phosphate <=> (5-Formylfuran-3-yl)methyl phosphate. (5-Formylfuran-3-yl)methyl phosphate + Orthophosphate + 2 H2O <=> 2 D-Glyceraldehyde 3-phosphate (R10935, EC 4.2.3.153). Catalysed by (5-formylfuran-3-yl)methyl phosphate synthase: MIT9_P1778.
Step 2: (5-Formylfuran-3-yl)methyl phosphate <=> [5-(Aminomethyl)furan-3-yl]methyl phosphate. Reaction R11038. No gene is listed for this step.
Step 3: [5-(Aminomethyl)furan-3-yl]methyl phosphate <=> [5-(Aminomethyl)furan-3-yl]methyl diphosphate. Reaction R11039. No gene is listed for this step.
Step 4: New starting compound: L-Tyrosine <=> Tyramine. Reaction R00736. No gene is listed for this step.
Step 5: Tyramine <=> gamma-Glutamyltyramine. ATP + Tyramine + L-Glutamate <=> ADP + Orthophosphate + gamma-Glutamyltyramine (R10902, EC 6.3.4.24). Catalysed by tyramine---L-glutamate ligase: MIT9_P1446.
Step 6: [5-(Aminomethyl)furan-3-yl]methyl diphosphate + gamma-Glutamyltyramine <=> (4-{4-[2-(gamma-L-Glutamylamino)ethyl]phenoxymethyl}furan-2-yl)methanamine. [5-(Aminomethyl)furan-3-yl]methyl diphosphate + gamma-Glutamyltyramine <=> (4-{4-[2-(gamma-L-Glutamylamino)ethyl]phenoxymethyl}furan-2-yl)methanamine + Diphosphate (R11040, EC 2.5.1.131). Catalysed by (4-(4-[2-(gamma-L-glutamylamino)ethyl]phenoxymethyl)furan-2-yl)methanamine synthase: MIT9_P1447.

[Reaction sequence 67 (genes listed for only part of it)]
Step 1: 5-(2-Hydroxyethyl)-4-methylthiazole <=> 4-Methyl-5-(2-phosphooxyethyl)thiazole. Reaction R04448. No gene is listed for this step.
Step 2: New starting compound: 4-Amino-5-hydroxymethyl-2-methylpyrimidine <=> 4-Amino-2-methyl-5-(phosphooxymethyl)pyrimidine. ATP + 4-Amino-5-hydroxymethyl-2-methylpyrimidine <=> ADP + 4-Amino-2-methyl-5-(phosphooxymethyl)pyrimidine (R03471, EC 2.7.1.49). Catalysed by hydroxymethylpyrimidine/phosphomethylpyrimidine kinase: MIT9_P2293.
Step 3: 4-Amino-2-methyl-5-(phosphooxymethyl)pyrimidine <=> 4-Amino-5-hydroxymethyl-2-methylpyrimidine diphosphate. Reaction R04509 (MIT9_P2293), as in step 7 of reaction sequence 59.
Step 4: 4-Amino-5-hydroxymethyl-2-methylpyrimidine diphosphate + 4-Methyl-5-(2-phosphooxyethyl)thiazole <=> Thiamin monophosphate. 4-Amino-5-hydroxymethyl-2-methylpyrimidine diphosphate + 4-Methyl-5-(2-phosphooxyethyl)thiazole <=> Diphosphate + Thiamin monophosphate (R03223, EC 2.5.1.3). Catalysed by thiamine-phosphate pyrophosphorylase: MIT9_P2294.

[Reaction sequence 68 (genes listed for only part of it)]
Step 1: Triacylglycerol <=> 1,2-Diacyl-sn-glycerol. Triacylglycerol + H2O <=> 1,2-Diacyl-sn-glycerol + Fatty acid (R02250, EC 3.1.1.3). Catalysed by triacylglycerol lipase: MIT9_P1291.
Step 2: 1,2-Diacyl-sn-glycerol <=> 1-Acylglycerol. 1,2-Diacyl-sn-glycerol + H2O <=> 1-Acylglycerol + Fatty acid (R02687, EC 3.1.1.3). Catalysed by triacylglycerol lipase: MIT9_P1291.
Step 3: 1-Acylglycerol <=> Glycerol. Reaction R01351. No gene is listed for this step.

[Reaction sequence 69]
Step 1: Ammonia <=> Hydroxylamine. Ammonia + Oxygen + Ubiquinol <=> Hydroxylamine + H2O + Ubiquinone (R00148, EC 1.14.99.39). Catalysed by methane/ammonia monooxygenase subunit B: MIT9_P0451, MIT9_P0924; methane/ammonia monooxygenase subunit C: MIT9_P0453, MIT9_P0642, MIT9_P0922, MIT9_P1976.
Step 2: Hydroxylamine <=> Nitrite. Hydroxylamine + H2O + 4 Ferricytochrome c <=> Nitrite + 4 Ferrocytochrome c + 5 H+ (R10164, EC 1.7.2.6). Catalysed by hydroxylamine dehydrogenase: MIT9_P2476.

[Reaction sequence 70]
Step 1: Starch <=> D-Glucose 1-phosphate. Starch + Orthophosphate <=> Amylose + D-Glucose 1-phosphate (R02111, EC 2.4.1.1). Catalysed by glycogen phosphorylase: MIT9_P0731, MIT9_P1320; 4-alpha-glucanotransferase: MIT9_P1300.
Step 2: D-Glucose 1-phosphate <=> D-Glucose 6-phosphate (R08639, EC 5.4.2.2). Catalysed by phosphoglucomutase: MIT9_P2475; phosphomannomutase / phosphoglucomutase: MIT9_P2259.

[Reaction sequence 71 (genes listed for only part of it)]
Step 1: UDP-N-acetyl-alpha-D-glucosamine <=> UDP-N-acetyl-2-amino-2-deoxy-D-glucuronate. UDP-N-acetyl-alpha-D-glucosamine + 2 NAD+ + H2O <=> UDP-N-acetyl-2-amino-2-deoxy-D-glucuronate + 2 NADH + 2 H+ (R00421, EC 1.1.1.136). Catalysed by UDP-N-acetyl-D-glucosamine/UDP-N-acetyl-D-galactosamine dehydrogenase: MIT9_P2234.
Step 2: UDP-N-acetyl-2-amino-2-deoxy-D-glucuronate <=> UDP-N-acetyl-D-galactosaminuronic acid. Reaction R08706. No gene is listed for this step.
Step 3: From the substrate of step 1: UDP-N-acetyl-alpha-D-glucosamine <=> UDP-N-acetyl-D-galactosamine. Reaction R00418. No gene is listed for this step.
Step 4: UDP-N-acetyl-D-galactosamine <=> UDP-N-acetyl-D-galactosaminuronic acid. UDP-N-acetyl-D-galactosamine + 2 NAD+ + H2O <=> UDP-N-acetyl-D-galactosaminuronic acid + 2 NADH + 2 H+ (R06894, EC 1.1.1.-). Catalysed by UDP-N-acetyl-D-glucosamine/UDP-N-acetyl-D-galactosamine dehydrogenase: MIT9_P2234.

[Further reactions]
trans-Hexadec-2-enoyl-CoA <=> (S)-3-Hydroxyhexadecanoyl-CoA. (S)-3-Hydroxyhexadecanoyl-CoA <=> trans-Hexadec-2-enoyl-CoA + H2O (R04738, EC 4.2.1.17). Catalysed by 3-hydroxyacyl-CoA dehydrogenase / enoyl-CoA hydratase / 3-hydroxybutyryl-CoA epimerase: MIT9_P2362.
(S)-3-Hydroxyhexadecanoyl-CoA <=> 3-Oxopalmitoyl-CoA. (S)-3-Hydroxyhexadecanoyl-CoA + NAD+ <=> 3-Oxopalmitoyl-CoA + NADH + H+ (R04737, EC 1.1.1.35). Catalysed by 3-hydroxyacyl-CoA dehydrogenase / enoyl-CoA hydratase / 3-hydroxybutyryl-CoA epimerase: MIT9_P2362.
trans-Tetradec-2-enoyl-CoA <=> (S)-3-Hydroxytetradecanoyl-CoA. (S)-3-Hydroxytetradecanoyl-CoA <=> trans-Tetradec-2-enoyl-CoA + H2O (R04740, EC 4.2.1.17). Catalysed by 3-hydroxyacyl-CoA dehydrogenase / enoyl-CoA hydratase / 3-hydroxybutyryl-CoA epimerase: MIT9_P2362.
(S)-3-Hydroxytetradecanoyl-CoA <=> 3-Oxotetradecanoyl-CoA. (S)-3-Hydroxytetradecanoyl-CoA + NAD+ <=> 3-Oxotetradecanoyl-CoA + NADH (R04739, EC 1.1.1.35). Catalysed by 3-hydroxyacyl-CoA dehydrogenase / enoyl-CoA hydratase / 3-hydroxybutyryl-CoA epimerase: MIT9_P2362.
2-trans-Dodecenoyl-CoA <=> (S)-3-Hydroxydodecanoyl-CoA. (S)-3-Hydroxydodecanoyl-CoA <=> 2-trans-Dodecenoyl-CoA + H2O (R04170, EC 4.2.1.17). Catalysed by 3-hydroxyacyl-CoA dehydrogenase / enoyl-CoA hydratase / 3-hydroxybutyryl-CoA epimerase: MIT9_P2362.
(S)-3-Hydroxydodecanoyl-CoA <=> 3-Oxododecanoyl-CoA. (S)-3-Hydroxydodecanoyl-CoA + NAD+ <=> 3-Oxododecanoyl-CoA + NADH + H+ (R04741, EC 1.1.1.35). Catalysed by 3-hydroxyacyl-CoA dehydrogenase / enoyl-CoA hydratase / 3-hydroxybutyryl-CoA epimerase: MIT9_P2362.
trans-Dec-2-enoyl-CoA <=> (S)-Hydroxydecanoyl-CoA. (S)-Hydroxydecanoyl-CoA <=> trans-Dec-2-enoyl-CoA + H2O (R04744, EC 4.2.1.17). Catalysed by 3-hydroxyacyl-CoA dehydrogenase / enoyl-CoA hydratase / 3-hydroxybutyryl-CoA epimerase: MIT9_P2362.
trans-Oct-2-enoyl-CoA <=> (S)-3-Hydroxyoctanoyl-CoA. (S)-3-Hydroxyoctanoyl-CoA <=> trans-Oct-2-enoyl-CoA + H2O (R04746, EC 4.2.1.17). Catalysed by 3-hydroxyacyl-CoA dehydrogenase / enoyl-CoA hydratase / 3-hydroxybutyryl-CoA epimerase: MIT9_P2362.
(S)-3-Hydroxyoctanoyl-CoA <=> 3-Oxooctanoyl-CoA. (S)-3-Hydroxyoctanoyl-CoA + NAD+ <=> 3-Oxooctanoyl-CoA + NADH + H+ (R04745, EC 1.1.1.35). Catalysed by 3-hydroxyacyl-CoA dehydrogenase / enoyl-CoA hydratase / 3-hydroxybutyryl-CoA epimerase: MIT9_P2362.
trans-Hex-2-enoyl-CoA <=> (S)-Hydroxyhexanoyl-CoA. (S)-Hydroxyhexanoyl-CoA <=> trans-Hex-2-enoyl-CoA + H2O (R04749, EC 4.2.1.17). Catalysed by 3-hydroxyacyl-CoA dehydrogenase / enoyl-CoA hydratase / 3-hydroxybutyryl-CoA epimerase: MIT9_P2362.
(S)-Hydroxyhexanoyl-CoA <=> 3-Oxohexanoyl-CoA. (S)-Hydroxyhexanoyl-CoA + NAD+ <=> 3-Oxohexanoyl-CoA + NADH + H+ (R04748, EC 1.1.1.35). Catalysed by 3-hydroxyacyl-CoA dehydrogenase / enoyl-CoA hydratase / 3-hydroxybutyryl-CoA epimerase: MIT9_P2362.
3-Oxohexanoyl-CoA <=> Butanoyl-CoA + Acetyl-CoA. Acetyl-CoA + Butanoyl-CoA <=> CoA + 3-Oxohexanoyl-CoA (R01177, EC 2.3.1.9). Catalysed by acetyl-CoA C-acetyltransferase: MIT9_P2365.
Crotonoyl-CoA <=> (S)-3-Hydroxybutanoyl-CoA. (S)-3-Hydroxybutanoyl-CoA <=> Crotonoyl-CoA + H2O (R03026, EC 4.2.1.17). Catalysed by 3-hydroxyacyl-CoA dehydrogenase / enoyl-CoA hydratase / 3-hydroxybutyryl-CoA epimerase: MIT9_P2362.
(S)-3-Hydroxybutanoyl-CoA <=> Acetoacetyl-CoA. (S)-3-Hydroxybutanoyl-CoA + NAD+ <=> Acetoacetyl-CoA + NADH + H+ (R01975, EC 1.1.1.35). Catalysed by 3-hydroxyacyl-CoA dehydrogenase / enoyl-CoA hydratase / 3-hydroxybutyryl-CoA epimerase: MIT9_P2362.
Acetoacetyl-CoA <=> Acetyl-CoA. 2 Acetyl-CoA <=> CoA + Acetoacetyl-CoA (R00238, EC 2.3.1.9). Catalysed by acetyl-CoA C-acetyltransferase: MIT9_P2365.
3-Hydroxypropionyl-CoA <=> Propenoyl-CoA. 3-Hydroxypropionyl-CoA <=> Propenoyl-CoA + H2O (R03045, EC 4.2.1.17). Catalysed by 3-hydroxyacyl-CoA dehydrogenase / enoyl-CoA hydratase / 3-hydroxybutyryl-CoA epimerase: MIT9_P2362.
Propanoyl-CoA <=> L-erythro-3-Methylmalyl-CoA. Propanoyl-CoA + Glyoxylate <=> L-erythro-3-Methylmalyl-CoA (R00934, EC 4.1.3.24). Catalysed by malyl-CoA/(S)-citramalyl-CoA lyase: MIT9_P1453.
(3S)-Citramalyl-CoA <=> Acetyl-CoA + Pyruvate (R00237, EC 4.1.3.25). Catalysed by malyl-CoA/(S)-citramalyl-CoA lyase: MIT9_P1453.
trans,trans-Farnesyl diphosphate <=> Presqualene diphosphate. 2 trans,trans-Farnesyl diphosphate <=> Diphosphate + Presqualene diphosphate (R00702, EC 2.5.1.96). Catalysed by 4,4'-diapophytoene synthase: MIT9_P1120.
2-Oxoglutarate <=> L-Glutamate. L-Glutamate + NADP+ + H2O <=> 2-Oxoglutarate + Ammonia + NADPH + H+ (R00248, EC 1.4.1.13). Catalysed by glutamate synthase (NADPH) small chain: MIT9_P1528.
trans-Anhydromevalonate 5-phosphate <=> Isopentenyl phosphate. trans-Anhydromevalonate 5-phosphate <=> Isopentenyl phosphate + CO2 (R12895, EC 4.1.1.126). Catalysed by flavin prenyltransferase: MIT9_P0977.
Glycolate + Oxygen <=> Glyoxylate + Hydrogen peroxide (R00475, EC 1.1.3.15). Catalysed by glycolate dehydrogenase FAD-linked subunit: MIT9_P2023; glycolate dehydrogenase FAD-binding subunit: MIT9_P2022; glycolate dehydrogenase iron-sulfur subunit: MIT9_P2021.
Glyoxylate + L-Glutamate <=> 2-Oxoglutarate + Glycine. Glycine + 2-Oxoglutarate <=> Glyoxylate + L-Glutamate (R00372, EC 2.6.1.44). Catalysed by alanine-glyoxylate transaminase / serine-glyoxylate transaminase / serine-pyruvate transaminase: MIT9_P0476.
Glyoxylate <=> Glycine. L-Alanine + Glyoxylate <=> Pyruvate + Glycine (R00369, EC 2.6.1.44). Catalysed by alanine-glyoxylate transaminase / serine-glyoxylate transaminase / serine-pyruvate transaminase: MIT9_P0476.
D-Glycerate <=> 3-Phospho-D-glycerate. ATP + D-Glycerate <=> ADP + 3-Phospho-D-glycerate (R01514, EC 2.7.1.31). Catalysed by D-glycerate 3-kinase: MIT9_P0478.
Glycine <=> Ammonia. Glycine + Tetrahydrofolate + NAD+ <=> 5,10-Methylenetetrahydrofolate + Ammonia + CO2 + NADH + H+ (R01221, EC 1.4.1.27). Catalysed by dihydrolipoyl dehydrogenase: MIT9_P0994; glycine cleavage system H protein: MIT9_P1546.
Demethylmenaquinol <=> Menaquinol. Demethylmenaquinol + S-Adenosyl-L-methionine <=> Menaquinol + S-Adenosyl-L-homocysteine (R09736, EC 2.1.1.163). Catalysed by demethylmenaquinone methyltransferase / 2-methoxy-6-polyprenyl-1,4-benzoquinol methylase: MIT9_P0052.
Cob(II)yrinate a,c diamide <=> Adenosyl cobyrinate a,c diamide. 2 ATP + 2 Cob(II)yrinate a,c diamide + [Reduced NADPH---hemoprotein reductase] <=> 2 Triphosphate + 2 Adenosyl cobyrinate a,c diamide + [Oxidized NADPH---hemoprotein reductase] (R12184, EC 2.5.1.17). Catalysed by cob(I)alamin adenosyltransferase: MIT9_P0515.
trans-Cinnamate <=> cis-3-(3-Carboxyethenyl)-3,5-cyclohexadiene-1,2-diol. trans-Cinnamate + Oxygen + NADH + H+ <=> cis-3-(3-Carboxyethenyl)-3,5-cyclohexadiene-1,2-diol + NAD+ (R06783, EC 1.14.12.19). Catalysed by 3-phenylpropionate/trans-cinnamate dioxygenase ferredoxin component: MIT9_P1187.
5-Carboxy-2-pentenoyl-CoA <=> (3S)-3-Hydroxyadipyl-CoA. 5-Carboxy-2-pentenoyl-CoA + H2O <=> (3S)-3-Hydroxyadipyl-CoA (R06942, EC 4.2.1.17). Catalysed by 3-hydroxyacyl-CoA dehydrogenase / enoyl-CoA hydratase / 3-hydroxybutyryl-CoA epimerase: MIT9_P2362.
(3S)-3-Hydroxyadipyl-CoA <=> 3-Oxoadipyl-CoA. (3S)-3-Hydroxyadipyl-CoA + NAD+ <=> 3-Oxoadipyl-CoA + NADH + H+ (R06941, EC 1.1.1.35). Catalysed by 3-hydroxyacyl-CoA dehydrogenase / enoyl-CoA hydratase / 3-hydroxybutyryl-CoA epimerase: MIT9_P2362.
Coproporphyrin III <=> Fe-coproporphyrin III. Fe-coproporphyrin III + 2 H+ <=> Coproporphyrin III + Fe2+ (R11329, EC 4.99.1.9). Catalysed by protoporphyrin/coproporphyrin ferrochelatase: MIT9_P1770.
(Z)-But-2-ene-1,2,3-tricarboxylate <=> (2S,3R)-3-Hydroxybutane-1,2,3-tricarboxylate. (2S,3R)-3-Hydroxybutane-1,2,3-tricarboxylate <=> (Z)-But-2-ene-1,2,3-tricarboxylate + H2O (R04425, EC 4.2.1.99). Catalysed by aconitate hydratase A / 2-methylisocitrate dehydratase: MIT9_P1633.
L-Leucine <=> 4-Methyl-2-oxopentanoate. L-Leucine + 2-Oxoglutarate <=> 4-Methyl-2-oxopentanoate + L-Glutamate (R01090, EC 2.6.1.42). Catalysed by branched-chain amino acid aminotransferase: MIT9_P1559.
Oxaloacetate <=> L-Aspartate. L-Aspartate + 2-Oxoglutarate <=> Oxaloacetate + L-Glutamate (R00355, EC 2.6.1.1). Catalysed by aspartate aminotransferase: MIT9_P0821.
CO2 <=> Formylmethanofuran. Formylmethanofuran + 2 Oxidized ferredoxin + H2O <=> Methanofuran + 2 Reduced ferredoxin + CO2 + 2 H+ (R03015, EC 1.2.7.12). Catalysed by formylmethanofuran dehydrogenase subunit A: MIT9_P1576, MIT9_P1921; formylmethanofuran dehydrogenase subunit B: MIT9_P1923; formylmethanofuran dehydrogenase subunit C: MIT9_P1919.
Formylmethanofuran <=> 5-Formyl-5,6,7,8-tetrahydromethanopterin. Formylmethanofuran + 5,6,7,8-Tetrahydromethanopterin <=> Methanofuran + 5-Formyl-5,6,7,8-tetrahydromethanopterin (R03390, EC 2.3.1.101). Catalysed by formylmethanofuran--tetrahydromethanopterin N-formyltransferase: MIT9_P1920.
5-Formyl-5,6,7,8-tetrahydromethanopterin <=> 5,10-Methenyltetrahydromethanopterin. 5,10-Methenyltetrahydromethanopterin + H2O <=> 5-Formyl-5,6,7,8-tetrahydromethanopterin + H+ (R03464, EC 3.5.4.27). Catalysed by methenyltetrahydromethanopterin cyclohydrolase: MIT9_P1441.
Anthraniloyl-CoA <=> 2-Methylquinolin-4-ol. Anthraniloyl-CoA + 2 Malonyl-CoA <=> 2-Methylquinolin-4-ol + 3 CO2 + 3 CoA (R12049, EC 2.3.1.-). Catalysed by acyl carrier protein: MIT9_P0401, MIT9_P0431, MIT9_P1862, MIT9_P2047.
Indoleglycerol phosphate <=> Indole. Indoleglycerol phosphate <=> Indole + D-Glyceraldehyde 3-phosphate (R02340, EC 4.2.1.20). Catalysed by tryptophan synthase alpha chain: MIT9_P2598; tryptophan synthase beta chain: MIT9_P2599.
Acetate <=> Acetyl phosphate. ATP + Acetate <=> ADP + Acetyl phosphate (R00315, EC 2.7.2.1). Catalysed by acetate kinase: MIT9_P1333.
Acetate <=> Acetyl-CoA. ATP + Acetate + CoA <=> AMP + Diphosphate + Acetyl-CoA (R00235, EC 6.2.1.1). Catalysed by acetyl-CoA synthetase: MIT9_P1748.
5,10-Methylenetetrahydrofolate <=> 5-Methyltetrahydrofolate. 5-Methyltetrahydrofolate + NAD+ <=> 5,10-Methylenetetrahydrofolate + NADH + H+ (R07168, EC 1.5.1.54). Catalysed by methylenetetrahydrofolate reductase (NADH): MIT9_P0219.
Thiamin monophosphate <=> Thiamine. Thiamin monophosphate + H2O <=> Thiamine + Orthophosphate (R02135, EC 3.1.3.1, 3.1.3.100). Catalysed by alkaline phosphatase: MIT9_P0197; ribosome biogenesis GTPase / thiamine phosphate phosphatase: MIT9_P1137.
Starch <=> Maltodextrin. Starch + n H2O <=> (n+1) Maltodextrin (R11261, EC 3.2.1.68). Catalysed by isoamylase: MIT9_P2007.
S-Adenosyl-L-homocysteine <=> S-Ribosyl-L-homocysteine. S-Adenosyl-L-homocysteine + H2O <=> S-Ribosyl-L-homocysteine + Adenine (R00194, EC 3.2.2.9). Catalysed by adenosylhomocysteine nucleosidase: MIT9_P1118.
7,8-Dihydroneopterin 3'-triphosphate <=> 6-Pyruvoyltetrahydropterin. 7,8-Dihydroneopterin 3'-triphosphate <=> 6-Pyruvoyltetrahydropterin + Triphosphate (R04286, EC 4.2.3.12). Catalysed by 6-pyruvoyltetrahydropterin/6-carboxytetrahydropterin synthase: MIT9_P0854, MIT9_P1579.
L-Serine <=> O-Acetyl-L-serine. L-Serine + Acetyl-CoA <=> O-Acetyl-L-serine + CoA (R00586, EC 2.3.1.30). Catalysed by serine O-acetyltransferase: MIT9_P1432.
Ammonia <=> L-Glutamine. ATP + L-Glutamate + Ammonia <=> ADP + Orthophosphate + L-Glutamine (R00253, EC 6.3.1.2). Catalysed by glutamine synthetase: MIT9_P0310.
(2R)-3-Sulfolactate <=> 3-Sulfopyruvate. (2R)-3-Sulfolactate + NAD+ <=> 3-Sulfopyruvate + NADH + H+ (R07136, EC 1.1.1.37). Catalysed by malate dehydrogenase: MIT9_P0372.

Name of this pathway: Metabolic pathways - Methylomarinovum caldicuralii
KEGG pathway mcau01100
